One subsystem of Path2Models BMID000000140589, a genome-scale metabolic model of Slackia heliotrinireducens (strain ATCC 29202 / DSM 20476 / NCTC 11029 / RHS 1): 11 reactions and 15 genes.
The model assigns no subsystems; reactions are grouped by the KEGG pathway of their KEGG reaction, so a group may be only a fragment of its pathway. Arrows are two-way because the pipeline did not curate directions.

- 2 H(+) + 3 H2O + 3 NADP(+) + hydrogen selenide <-> 5 H(+) + selenous acid + 3 NADPH in the intracellular. Hydrogen selenide:NADP+ oxidoreductase (EC 1.8.1.2, 1.8.1.9), encoded by Shel_18300 or Shel_25100 or Shel_25220. KEGG R03596.
- selenic acid + AH2 <-> selenous acid + H2O + an oxidized electron acceptor in the intracellular. selenite:reduced acceptor oxidoreductase (EC 1.97.1.9), encoded by Shel_04310. KEGG R07229.
- H(+) + L-alanine zwitterion + an oxidized electron acceptor + hydrogen selenide <-> AH2 + L-selenocysteine zwitterion in the intracellular. L-selenocysteine selenide-lyase (L-alanine-forming) (EC 4.4.1.16), encoded by Shel_26810. KEGG R03599.
- H2O + ATP + hydrogen selenide <-> H(+) + selenophosphate + AMP + phosphate in the intracellular. ATP:selenide, water phosphotransferase (EC 2.7.9.3), encoded by Shel_25360 or MetaCyc_GH2I_2536_MONOMER. KEGG R03595.
- H(+) + phosphate + L-selenocysteinyl-tRNA(Sec) <-> selenophosphate + L-seryl-tRNA(Sec) in the intracellular. selenophosphate:L-seryl-tRNASec selenium transferase (EC 2.9.1.1), encoded by Shel_25310 or MetaCyc_GH2I_2531_MONOMER. KEGG R08219.
- diphosphate(3-) + AMP + Sem-tRNA(Met) <-> L-selenomethionine + ATP + tRNA(Met) in the intracellular. Selenomethionine:tRNAMet ligase (AMP-forming) (EC 6.1.1.10), encoded by Shel_07450 or Shel_22990. KEGG R04773.
- NH4(+) + 2-oxobutanoate + methylselenol <-> L-selenomethionine + H2O in the intracellular. Selenomethionine methanethiol-lyase (deaminating) (EC 4.4.1.1, 4.4.1.11), encoded by Shel_27220. KEGG R04770.
- 5 H(+) + L-selenomethionine + tetrahydropteroyltri-L-glutamate(4-) <-> 5 H(+) + selenohomocysteine + 5-methyltetrahydropteroyltri-L-glutamate(4-) in the intracellular. 5-methyltetrahydropteroyltri-L-glutamate:L-selenohomocysteine Se-methyltransferase (EC 2.1.1.13, 2.1.1.14), encoded by Shel_14800 or Shel_23490. KEGG R09365.
- 2 H(+) + NH4(+) + pyruvate + selenohomocysteine <-> 2 H(+) + L-selenocystathionine + H2O in the intracellular. Selenocystathionine L-homocysteine-lyase (deaminating) (EC 4.4.1.8), encoded by Shel_10650. KEGG R04941.
- H2O + Se-methyl-L-selenocysteine zwitterion <-> NH4(+) + pyruvate + methylselenol in the intracellular. Se-methyl-L-selenocysteine methaneselenol-lyase (deaminating; pyruvate-forming) (EC 4.4.1.16), encoded by Shel_26810. KEGG R09366.
- 2 H2O + 2 NADP(+) + methylselenol <-> 2 H(+) + Methylselenic acid + 2 NADPH in the intracellular. methaneselenol:NADP+ oxidoreductase (EC 1.8.1.9), encoded by Shel_18300 or Shel_25100 or Shel_25220. KEGG R09372.

Subsystem: Selenocompound metabolism